Cardiolipin Biosynthesis CL(18:4(6Z,9Z,12Z,15Z)/18:2(9Z,12Z)/22:6(4Z,7Z,10Z,13Z,16Z,19Z)/18:0) (SMP0660595)

Organism: Rattus norvegicus
Category: Metabolite Pathway / Metabolic

Description
Cardiolipin (CL) is an important component of the inner mitochondrial membrane where it constitutes about 20% of the total lipid composition. It is essential for the optimal function of numerous enzymes that are involved in mitochondrial energy metabolism (Wikipedia). Cardiolipin biosynthesis occurs mainly in the mitochondria, but there also exists an alternative synthesis route for CDP-diacylglycerol that takes place in the endoplasmic reticulum. This second route may supplement this pathway. All membrane-localized enzymes are coloured dark green in the image. First, dihydroxyacetone phosphate (or glycerone phosphate) from glycolysis is used by the cytosolic enzyme glycerol-3-phosphate dehydrogenase [NAD(+)] to synthesize sn-glycerol 3-phosphate. Second, the mitochondrial outer membrane enzyme glycerol-3-phosphate acyltransferase esterifies an acyl-group to the sn-1 position of sn-glycerol 3-phosphate to form 1-acyl-sn-glycerol 3-phosphate (lysophosphatidic acid or LPA). Third, the enzyme 1-acyl-sn-glycerol-3-phosphate acyltransferase converts LPA into phosphatidic acid (PA or 1,2-diacyl-sn-glycerol 3-phosphate) by esterifying an acyl-group to the sn-2 position of the glycerol backbone. PA is then transferred to the inner mitochondrial membrane to continue cardiolipin synthesis. Fourth, magnesium-dependent phosphatidate cytidylyltransferase catalyzes the conversion of PA into CDP-diacylglycerol. Fifth, CDP-diacylglycerol--glycerol-3-phosphate 3-phosphatidyltransferase synthesizes phosphatidylglycerophosphate (PGP). Sixth, phosphatidylglycerophosphatase and protein-tyrosine phosphatase dephosphorylates PGP to form phosphatidylglycerol (PG). Last, cardiolipin synthase catalyzes the synthesis of cardiolipin by transferring a phosphatidyl group from a second CDP-diacylglycerol to PG. It requires a divalent metal cation cofactor.

References
PMID 15057822, PMID 22673903, PMID 15489334, PMID 15632090